One subsystem of 1496.17442.PATRIC.KEGGprot.bhi (csbl/cdifficile_diet_interactions), a genome-scale metabolic model of an organism or community that the file does not name: 6 reactions and 15 genes.
The model file names no subsystems; reactions are grouped by the subsystem or pathway that their identifiers have in BiGG, VMH, KEGG or MetaCyc, so a group may be only a fragment of its pathway.
Gene identifiers with a prefix, such as vil:CFK37_10350, appear to be sequence matches in KEGG and can belong to other species.

- D-Glucose + ATP ⇌ D-glucose-6-phosphate + ADP + H+ in the cytosol. Hexokinase (EC 2.7.1.1, 2.7.1.2), encoded by vil:CFK37_10350 or myl:C3E77_01360 or bce:BC0441 or cdf:CD630_24590 or azr:CJ010_12065 or plw:D5F53_09795 or aqt:FN924_15425 or pnr:AT302_01195 or cfu:CFU_1446.
- Glucose-1-phosphate + TTP ⇌ PPi + dTDPglucose in the cytosol. Dttp:Alpha-D-Glucose-1-Phosphate Thymidylyltransferase (EC 2.7.7.24), encoded by cdc:CD196_0237.
- dTDPglucose → H2O + dTDP-4-oxo-6-deoxy-D-glucose in the cytosol. Dtdp-Glucose 4,6-Dehydratase (EC 4.2.1.46), encoded by cdc:CD196_0239 or fus:HMPREF0409_01004.
- dTDP-4-oxo-6-deoxy-D-glucose ⇌ dTDP-4-oxo-L-rhamnose in the cytosol. dTDP-4-dehydro-6-deoxy-D-glucose 3,5-epimerase (EC 5.1.3.13), encoded by cdc:CD196_0238.
- NADPH + H+ + dTDP-4-oxo-L-rhamnose ⇌ dTDP-rhamnose + NADP in the cytosol. Dtdp-4-Dehydrorhamnose Reductase (EC 1.1.1.133), encoded by cdc:CD196_0236.
- L-Inositol + NAD ⇌ 2-Inosose + NADH + H+ in the cytosol. myo-Inositol:NAD+ 2-oxidoreductase (EC 1.1.1.18), encoded by phy:AJ81_08215.

Genes: vil:CFK37_10350, myl:C3E77_01360, bce:BC0441, cdf:CD630_24590, azr:CJ010_12065, plw:D5F53_09795, aqt:FN924_15425, pnr:AT302_01195, cfu:CFU_1446, cdc:CD196_0238, cdc:CD196_0237, phy:AJ81_08215, cdc:CD196_0239, fus:HMPREF0409_01004, cdc:CD196_0236

Subsystem: Streptomycin biosynthesis